Cardiolipin Biosynthesis CL(20:4(5Z,8Z,11Z,14Z)/20:2(11Z,14Z)/20:5(5Z,8Z,11Z,14Z,17Z)/16:1(9Z)) (SMP0247118)

Organism: Homo sapiens
Category: Metabolite Pathway / Metabolic

Description:
Cardiolipin (CL) is an important component of the inner mitochondrial membrane where it constitutes about 20% of the total lipid composition. It is essential for the optimal function of numerous enzymes that are involved in mitochondrial energy metabolism (Wikipedia). Cardiolipin biosynthesis occurs mainly in the mitochondria, but there also exists an alternative synthesis route for CDP-diacylglycerol that takes place in the endoplasmic reticulum. This second route may supplement this pathway. All membrane-localized enzymes are coloured dark green in the image. First, dihydroxyacetone phosphate (or glycerone phosphate) from glycolysis is used by the cytosolic enzyme glycerol-3-phosphate dehydrogenase [NAD(+)] to synthesize sn-glycerol 3-phosphate. Second, the mitochondrial outer membrane enzyme glycerol-3-phosphate acyltransferase esterifies an acyl-group to the sn-1 position of sn-glycerol 3-phosphate to form 1-acyl-sn-glycerol 3-phosphate (lysophosphatidic acid or LPA). Third, the enzyme 1-acyl-sn-glycerol-3-phosphate acyltransferase converts LPA into phosphatidic acid (PA or 1,2-diacyl-sn-glycerol 3-phosphate) by esterifying an acyl-group to the sn-2 position of the glycerol backbone. PA is then transferred to the inner mitochondrial membrane to continue cardiolipin synthesis. Fourth, magnesium-dependent phosphatidate cytidylyltransferase catalyzes the conversion of PA into CDP-diacylglycerol. Fifth, CDP-diacylglycerol--glycerol-3-phosphate 3-phosphatidyltransferase synthesizes phosphatidylglycerophosphate (PGP). Sixth, phosphatidylglycerophosphatase and protein-tyrosine phosphatase dephosphorylates PGP to form phosphatidylglycerol (PG). Last, cardiolipin synthase catalyzes the synthesis of cardiolipin by transferring a phosphatidyl group from a second CDP-diacylglycerol to PG. It requires a divalent metal cation cofactor.

Proteins:
Glycerol-3-phosphate dehydrogenase [NAD(+)], cytoplasmic (GPD1, P21695); 1-Acyl-sn-glycerol-3-phosphate acyltransferase epsilon (AGPAT5, Q9NUQ2); Phosphatidate cytidylyltransferase 2 (CDS2, O95674); CDP-diacylglycerol--glycerol-3-phosphate 3-phosphatidyltransferase, mitochondrial (PGS1, Q32NB8); Phosphatidylglycerophosphatase and protein-tyrosine phosphatase 1 (PTPMT1, Q8WUK0); Cardiolipin synthase (CRLS1, Q9UJA2); Glycerol-3-phosphate acyltransferase

Genes in the diagram:
GPAM

Metabolites:
Arachidonyl-CoA; CDP-DG(20:4(5Z,8Z,11Z,14Z)/20:2(11Z,14Z)); Coenzyme A; Cytidine monophosphate; Cytidine triphosphate; Dihydroxyacetone phosphate; Eicosadienoyl-CoA; Glycerol 3-phosphate; Hydrogen Ion; LysoPA(20:4(5Z,8Z,11Z,14Z)/0:0); NAD; NADH; PA(20:4(5Z,8Z,11Z,14Z)/20:2(11Z,14Z)); PG(16:0/16:0); PGP(20:4(5Z,8Z,11Z,14Z)/20:2(11Z,14Z)); Phosphate; Pyrophosphate; Water

Reactions among these elements:
1. Dihydroxyacetone phosphate + NADH => Glycerol 3-phosphate + NAD; catalysed by Glycerol-3-phosphate dehydrogenase [NAD(+)], cytoplasmic (GPD1)
2. Arachidonyl-CoA + Glycerol 3-phosphate => Coenzyme A + LysoPA(20:4(5Z,8Z,11Z,14Z)/0:0); catalysed by Glycerol-3-phosphate acyltransferase (GPAM)
3. LysoPA(20:4(5Z,8Z,11Z,14Z)/0:0) + Eicosadienoyl-CoA => PA(20:4(5Z,8Z,11Z,14Z)/20:2(11Z,14Z)) + Coenzyme A; catalysed by 1-Acyl-sn-glycerol-3-phosphate acyltransferase epsilon (AGPAT5)
4. Cytidine triphosphate + PA(20:4(5Z,8Z,11Z,14Z)/20:2(11Z,14Z)) => Pyrophosphate + CDP-DG(20:4(5Z,8Z,11Z,14Z)/20:2(11Z,14Z)); catalysed by Phosphatidate cytidylyltransferase 2 (CDS2)
5. CDP-DG(20:4(5Z,8Z,11Z,14Z)/20:2(11Z,14Z)) + Glycerol 3-phosphate => PGP(20:4(5Z,8Z,11Z,14Z)/20:2(11Z,14Z)) + Cytidine monophosphate; catalysed by CDP-diacylglycerol--glycerol-3-phosphate 3-phosphatidyltransferase, mitochondrial (PGS1)

References:
PMID 16678169, PMID 21173190, PMID 22409430, PMID 18238778, PMID 16460752, PMID 24549054, PMID 7772607, PMID 14702039, PMID 17974005